One subsystem of Mada106 (Talon-Jost/SynCom), a genome-scale metabolic model of an organism or community that the file does not name: 7 reactions and 4 genes.

reaction | equation | compartment | EC | gene rule | PMID
N6-(1,2-dicarboxyethyl)AMP AMP-lyase (fumarate-forming) | Adenylosuccinate <=> AMP + Fumarate | cytosol | 4.3.2.2 | gnl_DSMZ_unitig_0_quiver_consensus_2851390_2852739 | -
1-(5'-Phosphoribosyl)-5-amino-4-(N-succinocarboxamide)-imidazole AMP-lyase | SAICAR <=> H+ + Fumarate + AICAR | cytosol | 4.3.2.2 | gnl_DSMZ_unitig_0_quiver_consensus_2851390_2852739 | -
IMP 1,2-hydrolase (decyclizing) | H2O + IMP <=> FAICAR | cytosol | 3.5.4.10 | gnl_DSMZ_unitig_0_quiver_consensus_2419138_2417552 | -
5-amino-1-(5-phospho-D-ribosyl)imidazole:carbon-dioxide ligase (ADP-forming) | ATP + H2CO3 + AIR => Phosphate + H+ + ADP + 5-phosphoribosyl-5-carboxyaminoimidazole | cytosol | 6.3.4.18 | gnl_DSMZ_unitig_0_quiver_consensus_2307718_2306567 | -
NCAIR synthetase and NCAIR mutase | ATP + H2CO3 + AIR => Phosphate + H+ + ADP + 5'-Phosphoribosyl-4-carboxy-5-aminoimidazole | cytosol | 6.3.4.18 | gnl_DSMZ_unitig_0_quiver_consensus_2307718_2306567 | -
1-(5-Phosphoribosyl)-5-amino-4-carboxyimidazole:L-aspartate ligase (ADP-forming) | ATP + L-Aspartate + 5'-Phosphoribosyl-4-carboxy-5-aminoimidazole => Phosphate + H+ + ADP + SAICAR | cytosol | 6.3.2.6 | gnl_DSMZ_unitig_0_quiver_consensus_208799_209671 | -
phosphoribosylaminoimidazole carboxylase (ATP-dependent) | H2O + CO2 + ATP + AIR => Phosphate + 2 H+ + ADP + 5'-Phosphoribosyl-4-carboxy-5-aminoimidazole | cytosol | 6.3.4.18 | gnl_DSMZ_unitig_0_quiver_consensus_2307718_2306567 | -

Genes: gnl_DSMZ_unitig_0_quiver_consensus_2851390_2852739, gnl_DSMZ_unitig_0_quiver_consensus_2419138_2417552, gnl_DSMZ_unitig_0_quiver_consensus_208799_209671, gnl_DSMZ_unitig_0_quiver_consensus_2307718_2306567

Subsystem: inosine-5'-phosphate biosynthesis III